Path2Models BMID000000141439: Ascorbate and aldarate metabolism
Organism: Rhodopseudomonas palustris (strain ATCC BAA-98 / CGA009)
4 reactions and 4 genes.
The model assigns no subsystems; reactions are grouped by the KEGG pathway of their KEGG reaction, so a group may be only a fragment of its pathway. Arrows are two-way because the pipeline did not curate directions.

- H2O + NADP(+) + 2,5-dioxopentanoate <=> 2 H(+) + 2-oxoglutarate + NADPH in the intracellular. 2,5-dioxopentanoate:NADP+ 5-oxidoreductase (EC 1.2.1.-, 1.2.1.26, 1.2.1.3), encoded by RPA1206 or RPA2153. KEGG R00264.
- H2O + L-gulono-1,4-lactone <=> H(+) + L-gulonate in the intracellular. L-Gulono-1,4-lactone lactonohydrolase (EC 3.1.1.17, 3.1.1.25), encoded by RPA3624. KEGG R02933.
- H2O + UDP-D-glucose(2-) + 2 NAD(+) <=> 3 H(+) + 2 NADH(2-) + UDP-alpha-D-glucuronate(3-) in the intracellular. UDP-glucose:NAD+ 6-oxidoreductase (EC 1.1.1.22), encoded by RPA4018. KEGG R00286.
- 3 H(+) + NADH(2-) + D-glucarate <=> D-glucurono-6,3-lactone + 2 H2O + NAD(+) in the intracellular. D-Glucuronolactone:NAD+ oxidoreductase (EC 1.2.1.3), encoded by RPA1206 or RPA2153. KEGG R02957.